747.973 (emmamglass/Bacterial_Pathogens_GENRE_Database): Lipopolysaccharide biosynthesis
Organism: Pasteurella multocida
21 reactions and 26 genes.
The model file names no subsystems; reactions are grouped by the subsystem or pathway that their identifiers have in BiGG, VMH, KEGG or MetaCyc, so a group may be only a fragment of its pathway.
Gene identifiers with a prefix, such as pmu:PM0648, appear to be sequence matches in KEGG and can belong to other species.

reaction | equation | compartment | EC | gene rule | PMID
rxn13947_c: sedoheptulose 7-phosphate isomerase | Sedoheptulose7-phosphate <-> D-Glycero-D-manno-heptose7-phosphate | cytosol | 5.3.1.28 | pmu:PM0648 or pdag:4362423_00226 | -
rxn13941_c: D-glycero-D-manno-heptose 7-phosphate kinase | D-Glycero-D-manno-heptose7-phosphate + ATP <-> D-Glycero-D-manno-heptose1-7-bisphosphate + ADP + H+ | cytosol | 2.7.1.167 | pdag:4362423_00581 | -
rxn03919_c: D-Glycero-Beta-D-Manno-Heptose 1,7-Bisphosphate 7-Phosphohydrolase | H2O + D-Glycero-D-manno-heptose1-7-bisphosphate <-> Phosphate + D-Glycero-D-manno-heptose1-phosphate | cytosol | 3.1.3.82 | pdag:4362423_02018 | -
rxn13940_c: D-glycero-D-manno-hepose 1-phosphate adenyltransferase | D-Glycero-D-manno-heptose1-phosphate + ATP -> ADP-D-glycero-D-manno-heptose + PPi | cytosol | 2.7.7.70 | pdag:4362423_00581 | -
rxn03511_c: ADP-D-glycero-D-manno-heptose 6-epimerase | ADP-D-glycero-D-manno-heptose <-> ADP-L-glycero-D-manno-heptose | cytosol | 5.1.3.20 | pdag:4362423_01536 | -
rxn16611_c: D-glycero-alpha-D-manno-heptose 7-phosphate aldose-ketose-isomerase | Sedoheptulose7-phosphate <-> (5R)-5-[(1R)-1-hydroxy-2-(phosphonatooxy)ethyl]-alpha-D-lyxopyranose | cytosol | 5.3.1.28 | pmu:PM0648 or pdag:4362423_00226 | -
rxn20046_c: Udp-2,3-Diacylglucosamine Pyrophosphatase | H2O + UDP-2,3-bis(3-hydroxytetradecanoyl)glucosamine -> Lipid X + 2 H+ + UMP | cytosol | 3.6.1.54 | pdag:4362423_00398 | -
rxn03159_c: Udp-2,3-Bis(3-Hydroxytetradecanoyl)Glucosamine:2,3-Bis-(3-Hydroxytetradecanoyl)-Alpha-D-Glucosaminyl-1-Phosphate 2,3-Bis(3-Hydroxytetradecanoyl)-Glucosaminyltransferase | UDP-2,3-bis(3-hydroxytetradecanoyl)glucosamine + Lipid X <-> Lipid A disaccharide + UDP | cytosol | 2.4.1.182 | bacc:BRDCF_p905 or pdag:4362423_01391 | -
rxn27286_c: Lipid-A 4'-Kinase | Lipid A disaccharide + ATP <-> Lipid IV(A) + ADP + H+ | cytosol | 2.7.1.130 | pdag:4362423_01054 or net:Neut_2110 | -
rxn03182_c: Cmp-3-Deoxy-D-Manno-Oct-2-Ulosonate:Lipid Iva 3-Deoxy-D-Manno-Oct-2-Ulosonate Transferase | CMP-KDO + Lipid IV(A) <-> KDO-lipid IV(A) + CMP + H+ | cytosol | 2.4.99.12 | pdag:4362423_01454 or hhl:Halha_2401 or hor:Hore_18890 | -
rxn03439_c: Cmp-3-Deoxy-D-Manno-Oct-2-Ulosonate:(Kdo)-Lipid Iva 3-Deoxy-D-Manno-Oct-2-Ulosonate Transferase | KDO-lipid IV(A) + CMP-KDO <-> kdo2-lipid iva + CMP + H+ | cytosol | 2.4.99.13 | pdag:4362423_01454 or hhl:Halha_2401 or hor:Hore_18890 | -
rxn20026_c: LAUROYLACYLTRAN-RXN | kdo2-lipid iva + Dodecanoyl-ACP <-> Lauroyl-KDO2-lipid IV(A) + ACP | cytosol | 2.3.1.-, 2.3.1.241 | pdag:4362423_00580 or glo:Glov_2207 | -
rxn06848_c: Endotoxin Synthesis (myristoyl transferase) | kdo2-lipid a + ACP <-> Lauroyl-KDO2-lipid IV(A) + Myristoyl-ACP | cytosol | 2.3.1.- | pdag:4362423_00497 or btrh:F543_17070 | -
rxn06723_c: (3R)-3-Hydroxymyristoyl-[Acyl-Carrier Protein]:Udp-3-O-[(3R)-3-Hydroxymyristoyl]-Alpha-D-Glucosamine N-Acetyltransferase | UDP-2,3-bis(3-hydroxytetradecanoyl)glucosamine + ACP <-> UDP-3-O-(beta-hydroxymyristoyl)-D-glucosamine + HMA | cytosol | 2.3.1.191 | pdag:4362423_01394 | -
rxn31098_c: LpxC deacetylase | UDP-3-O-(beta-hydroxymyristoyl)-N-acetylglucosamine + H2O <-> UDP-3-O-(beta-hydroxymyristoyl)-D-glucosamine + Acetate | cytosol | 3.5.1.108 | pdag:4362423_00248 | -
rxn06729_c: (R)-3-Hydroxytetradecanoly-[Acyl-Carrier-Protein]:Udp-N-Acetyl-Glucosamine 3-O-(3-Hydroxytetradecanoyl)Transferase | UDP-N-acetylglucosamine + H+ + HMA <-> UDP-3-O-(beta-hydroxymyristoyl)-N-acetylglucosamine + ACP | cytosol | 2.3.1.129 | pmu:PM1996 | -
rxn21639_c: Atp:(Kdo)-Lipid Iva 3-Deoxy-Alpha-D-Manno-Oct-2-Ulopyranose 4-Phosphotransferase | ATP + KDO-lipid IV(A) <-> 4-O-Phospho-alpha-Kdo-(2->6)-lipid IVA + ADP + H+ | cytosol | 2.7.1.166 | pdag:4362423_01452 | -
rxn16613_c: D-Glycero-Alpha-D-Manno-Heptose 1,7-Bisphosphate 7-Phosphohydrolase | (5R)-5-[(1R)-1-hydroxy-2-(phosphonatooxy)ethyl]-1-O-phosphonato-alpha-D-lyxopyranose + H2O <-> 1-O-phosphonato-D-glycero-alpha-D-manno-heptopyranose + Phosphate | cytosol | 3.1.3.83 | pdag:4362423_02018 | -
rxn32365_c: 2-Dehydro-3-deoxy-D-octonate-8-phosphate | H2O + Phosphoenolpyruvate + D-Arabinose5-phosphate -> Phosphate + 3-Deoxy-D-manno-octulosonate8-phosphate | cytosol | 2.5.1.55, 4.1.2.16 | pdag:4362423_00916 | -
rxn32076_c: 3-Deoxy-Manno-Octulosonate-8-Phosphatase | 3-Deoxy-D-manno-octulosonate8-phosphate + H2O -> Phosphate + KDO | cytosol | 3.1.3.45 | era:ERE_05920 or pdag:4362423_00848 | -
rxn02405_c: CTP:3-deoxy-D-manno-octulosonate cytidylyltransferase | CTP + KDO -> CMP-KDO + PPi + H+ | cytosol | 2.7.7.38 | pdag:4362423_01052 or lyj:FKV23_08795 | -